Roseibacterium-elongatum (paromita98/RECONSTRUCTION-OF-GENOME-SCALE-METABOLIC-MODEL): genome-scale metabolic model of Roseicyclus elongatus
File Roseibacterium-elongatum.xml in the GitHub repository paromita98/RECONSTRUCTION-OF-GENOME-SCALE-METABOLIC-MODEL.
gapseq version: 1.4.0 27684cdd; Sequence DB md5sum: 954ab58 (2024-11-06, Bacteria)

The model has 2361 reactions, 1993 metabolites and 669 genes. Metabolites by compartment: cytosol 1833, extracellular space 156, periplasm 4.

Subsystems (reactions, genes):
- Reactions with no subsystem: 263, 92
- Exchange and demand reactions: 158, 0
- oleate beta-oxidation: 113, 11
- palmitate biosynthesis II (type II fatty acid synthase): 96, 12
- stearate biosynthesis II (bacteria and plants): 96, 12
- PWY-8279: 87, 11
- stearate biosynthesis IV: 82, 10
- fatty acid salvage: 81, 6
- phytol degradation: 80, 13
- anteiso-branched-chain fatty acid biosynthesis: 71, 15
- odd iso-branched-chain fatty acid biosynthesis: 71, 15
- even iso-branched-chain fatty acid biosynthesis: 71, 15
- 2-methyl-branched fatty acid beta-oxidation: 70, 9
- fatty acid beta-oxidation I: 67, 5
- valproate beta-oxidation: 66, 8
- mycolate biosynthesis: 66, 15
- fatty acid beta-oxidation II (peroxisome): 65, 6
- fatty acid beta-oxidation VI (peroxisome): 65, 6
- sphingosine and sphingosine-1-phosphate metabolism: 63, 17
- palmitoleate biosynthesis I (from (5Z)-dodec-5-enoate): 63, 11
- platensimycin biosynthesis: 62, 7
- fatty acid elongation -- saturated: 62, 9
- (5Z)-dodecenoate biosynthesis II: 62, 10
- benzoyl-CoA biosynthesis: 60, 5
- octane oxidation: 59, 12
- (8E,10E)-dodeca-8,10-dienol biosynthesis: 59, 7
- streptorubin B biosynthesis: 59, 10
- CARBOX-HYDROX-BUT-CYC: 58, 17
- 8-amino-7-oxononanoate biosynthesis I: 58, 11
- fatty acid alpha-oxidation II: 57, 11
- ceramide degradation by alpha-oxidation: 57, 11
- (5Z)-dodecenoate biosynthesis I: 57, 9
- gondoate biosynthesis (anaerobic): 57, 9
- oleate biosynthesis IV (anaerobic): 57, 9
- ceramide and sphingolipid recycling and degradation (yeast): 56, 11
- tetradecanoate biosynthesis (mitochondria): 54, 10
- heterolactic fermentation: 53, 13
- suberin monomers biosynthesis: 53, 4
- cis-vaccenate biosynthesis: 52, 11
- pyrimidine deoxyribonucleotides de novo biosynthesis III: 49, 8
- pyrimidine deoxyribonucleotides de novo biosynthesis I: 48, 7
- octanoyl-[acyl-carrier protein] biosynthesis (mitochondria, yeast): 48, 8
- cutin biosynthesis: 47, 1
- stearate biosynthesis I (animals and fungi): 47, 1
- sporopollenin precursors biosynthesis: 47, 1
- L-tryptophan degradation V (side chain pathway): 46, 14
- docosahexaenoate biosynthesis III (6-desaturase, mammals): 46, 4
- (4Z,7Z,10Z,13Z,16Z)-docosapentaenoate biosynthesis (6-desaturase): 46, 4
- methyl ketone biosynthesis (engineered): 46, 5
- 4-hydroxybenzoate biosynthesis III (plants): 45, 6
- adipate biosynthesis: 44, 9
- adipate degradation: 44, 9
- 6-gingerol analog biosynthesis (engineered): 44, 5
- glycolysis I (from glucose 6-phosphate): 43, 11
- ethanol degradation II: 43, 15
- phenylacetate degradation I (aerobic): 43, 5
- glycolysis III (from glucose): 42, 10
- benzoyl-CoA degradation I (aerobic): 42, 5
- stearate biosynthesis III (fungi): 42, 10
- serotonin degradation: 41, 11
- noradrenaline and adrenaline degradation: 41, 11
- cholesterol degradation to androstenedione I (cholesterol oxidase): 41, 4
- cholesterol degradation to androstenedione II (cholesterol dehydrogenase): 41, 4
- 8-amino-7-oxononanoate biosynthesis IV: 40, 7
- palmitate biosynthesis I (type I fatty acid synthase): 40, 12
- glycolysis II (from fructose 6-phosphate): 39, 10
- oleate biosynthesis I (plants): 39, 3
- BIFIDOSHUNT2: 38, 13
- androstenedione degradation: 38, 3
- androstenedione degradation II (anaerobic): 38, 3
- Bifidobacterium shunt: 37, 13
- pyruvate fermentation to hexanol (engineered): 37, 8
- pyruvate fermentation to isobutanol (engineered): 36, 5
- 3-hydroxypropanoate/4-hydroxybutanate cycle: 36, 26
- glycolysis IV (plant cytosol): 35, 10
- fatty acid biosynthesis initiation (type I): 35, 14
- Spodoptera littoralis pheromone biosynthesis: 35, 5
- long chain fatty acid ester synthesis (engineered): 34, 2
- type I lipoteichoic acid biosynthesis (S. aureus): 34, 4
- formaldehyde assimilation II (assimilatory RuMP Cycle): 34, 5
- pyrimidine deoxyribonucleotides de novo biosynthesis IV: 33, 6
- pyrimidine deoxyribonucleotides biosynthesis from CTP: 33, 6
- mitochondrial NADPH production (yeast): 33, 26
- methylaspartate cycle: 33, 18
- long-chain fatty acid activation: 33, 1
- capsaicin biosynthesis: 33, 1
- wax esters biosynthesis II: 33, 1
- gamma-linolenate biosynthesis II (animals): 33, 1
- linoleate biosynthesis II (animals): 33, 1
- phosphatidylcholine acyl editing: 33, 1
- alkane biosynthesis II: 33, 1
- icosapentaenoate biosynthesis II (6-desaturase, mammals): 33, 1
- icosapentaenoate biosynthesis III (8-desaturase, mammals): 33, 1
- cardiolipin biosynthesis III: 33, 1
- cardiolipin biosynthesis II: 33, 1
- cardiolipin biosynthesis I: 33, 1
- adenosine nucleotides degradation I: 32, 4
- UTP and CTP dephosphorylation I: 31, 7
- dZTP biosynthesis: 31, 4
- L-glutamate degradation V (via hydroxyglutarate): 31, 11
- 1,3-propanediol biosynthesis (engineered): 31, 4
- L-isoleucine degradation I: 31, 6
- tunicamycin biosynthesis: 30, 2
- inosine 5'-phosphate degradation: 30, 5
- guanosine nucleotides degradation II: 30, 4
- guanosine nucleotides degradation I: 30, 3
- adenosine nucleotides degradation II: 30, 4
- pyruvate fermentation to butanol I: 30, 9
- (R)- and (S)-3-hydroxybutanoate biosynthesis (engineered): 30, 7
- ethanol degradation IV: 29, 15
- pyridine nucleotide cycling (plants): 29, 6
- pyrimidine deoxyribonucleotides de novo biosynthesis II: 29, 2
- guanosine nucleotides degradation III: 29, 5
- pyruvate fermentation to butanoate: 29, 10
- histamine degradation: 29, 10
- reductive TCA cycle I: 29, 11
- TCA cycle I (prokaryotic): 29, 10
- 10-cis-heptadecenoyl-CoA degradation (yeast): 29, 4
- 10-trans-heptadecenoyl-CoA degradation (reductase-dependent, yeast): 29, 4
- 9-cis, 11-trans-octadecadienoyl-CoA degradation (isomerase-dependent, yeast): 29, 4
- 4-oxopentanoate degradation: 29, 5
- unsaturated, even numbered fatty acid beta-oxidation: 29, 2
- propanoate fermentation to 2-methylbutanoate: 28, 2
- L-arabinose degradation II: 28, 1
- TCA cycle IV (2-oxoglutarate decarboxylase): 27, 14
- partial TCA cycle (obligate autotrophs): 27, 6
- TCA cycle VII (acetate-producers): 27, 5
- TCA cycle VI (Helicobacter): 27, 5
- formaldehyde assimilation III (dihydroxyacetone cycle): 27, 12
- ethanol degradation III: 26, 14
- TCA cycle V (2-oxoglutarate synthase): 26, 10
- methylglyoxal degradation III: 26, 0
- D-galactose degradation IV: 26, 0
- detoxification of reactive carbonyls in chloroplasts: 26, 0
- D-arabinose degradation V: 26, 0
- Rubisco shunt: 25, 6
- glutaryl-CoA degradation: 25, 7
- pyruvate fermentation to butanol II (engineered): 25, 6
- aromatic biogenic amine degradation (bacteria): 25, 12
- 3-methylbutanol biosynthesis (engineered): 25, 6
- jasmonic acid biosynthesis: 25, 2
- BAI-PWY: 25, 2
- PWY-8427: 25, 3
- petroselinate biosynthesis: 25, 9
- glycogen degradation I: 24, 6
- putrescine degradation III: 24, 10
- L-tryptophan degradation X (mammalian, via tryptamine): 24, 10
- dopamine degradation: 24, 10
- hypotaurine degradation: 24, 12
- limonene degradation IV (anaerobic): 24, 10
- reductive TCA cycle II: 24, 12
- L-phenylalanine degradation III: 24, 5
- fatty acid beta-oxidation (peroxisome, yeast): 24, 2
- L-isoleucine biosynthesis I (from threonine): 23, 6
- gluconeogenesis I: 23, 16
- fatty acid alpha-oxidation I (plants): 23, 10
- alkane oxidation: 23, 10
- TCA cycle III (animals): 23, 11
- Calvin-Benson-Bassham cycle: 23, 8
- bile acid 7alpha-dehydroxylation: 23, 1
- butanol and isobutanol biosynthesis (engineered): 22, 4
- ethanolamine utilization: 22, 2
- pyruvate fermentation to ethanol III: 22, 1
- L-tyrosine degradation III: 22, 2
- sitosterol degradation to androstenedione: 22, 2
- L-isoleucine biosynthesis III: 21, 5
- L-valine biosynthesis: 21, 5
- glycolysis V (Pyrococcus): 21, 5
- 2-oxoisovalerate decarboxylation to isobutanoyl-CoA: 21, 10
- acetylene degradation: 21, 1
- 2-methylpropene degradation: 21, 6
- methyl tert-butyl ether degradation: 21, 6
- glycogen degradation II: 21, 3
- FOLATE-SYN-GS1: 21, 1
- L-valine degradation II: 21, 2
- L-leucine degradation III: 21, 2
- L-isoleucine degradation II: 21, 2
- L-valine degradation I: 21, 10
- peptidoglycan recycling I: 20, 4
- adenine and adenosine salvage III: 20, 3
- ethylmalonyl-CoA pathway: 20, 16
- sucrose biosynthesis II: 20, 7
- gluconeogenesis III: 20, 13
- bacterial bioluminescence: 20, 2
- bile acid 7beta-dehydroxylation: 20, 1
- tRNA charging: 20, 21
- L-isoleucine biosynthesis IV: 19, 8
- NAD/NADP-NADH/NADPH cytosolic interconversion (yeast): 19, 10
- guanosine ribonucleotides de novo biosynthesis: 19, 4
- guanine and guanosine salvage II: 19, 2
- PWY-8404: 19, 9
- L-glutamine biosynthesis III: 19, 5
- purine nucleobases degradation II (anaerobic): 19, 5
- ethanol degradation I: 19, 1
- pyruvate fermentation to ethanol I: 19, 1
- TCA cycle II (plants and fungi): 19, 9
- L-phenylalanine degradation VI (Stickland reaction): 19, 3
- ethylbenzene degradation (anaerobic): 19, 1
- 4-ethylphenol degradation (anaerobic): 19, 1
- 10-trans-heptadecenoyl-CoA degradation (MFE-dependent, yeast): 19, 1
- 2,5-xylenol and 3,5-xylenol degradation: 19, 5
- cob(II)yrinate a,c-diamide biosynthesis II (late cobalt incorporation): 19, 11
- L-methionine degradation III: 18, 2
- pyruvate fermentation to ethanol II: 18, 2
- guanine and guanosine salvage: 18, 3
- anaerobic energy metabolism (invertebrates, cytosol): 18, 3
- L-tyrosine degradation V (Stickland reaction): 18, 3
- PWY-8017-2: 18, 3
- phenylethanol biosynthesis: 18, 1
- salidroside biosynthesis: 18, 1
- m-cresol degradation: 18, 3
- firefly bioluminescence: 17, 2
- NAD salvage pathway III (to nicotinamide riboside): 17, 2
- 3-hydroxypropanoate cycle: 17, 22
- UTP and CTP de novo biosynthesis: 17, 3
- adenosine deoxyribonucleotides de novo biosynthesis II: 17, 1
- guanosine deoxyribonucleotides de novo biosynthesis II: 17, 1
- guanosine deoxyribonucleotides de novo biosynthesis I: 17, 1
- adenosine deoxyribonucleotides de novo biosynthesis: 17, 1
- TCA cycle VIII (Chlamydia): 17, 9
- acetaldehyde biosynthesis I: 17, 1
- (S)-propane-1,2-diol degradation: 17, 1
- muropeptide degradation: 17, 2
- pentose phosphate pathway (non-oxidative branch) II: 17, 4
- L-isoleucine biosynthesis II: 16, 7
- coumarin biosynthesis (via 2-coumarate): 16, 2
- ppGpp biosynthesis: 16, 3
- gallate degradation III (anaerobic): 16, 5
- (S)-lactate fermentation to propanoate, acetate and hydrogen: 16, 12
- beta-alanine biosynthesis II: 16, 11
- purine ribonucleosides degradation: 16, 4
- mandelate degradation I: 16, 8
- alpha-tomatine degradation: 15, 1
- linamarin degradation: 15, 1
- lotaustralin degradation: 15, 1
- cellulose degradation II (fungi): 15, 1
- linustatin bioactivation: 15, 1
- neolinustatin bioactivation: 15, 1
- pyrimidine deoxyribonucleotides dephosphorylation: 15, 1
- C4 photosynthetic carbon assimilation cycle, PEPCK type: 15, 12
- pyrimidine deoxyribonucleotide phosphorylation: 15, 1
- purine deoxyribonucleosides salvage: 15, 3
- adenine and adenosine salvage I: 15, 3
- PWY-8425: 15, 8
- incomplete reductive TCA cycle: 15, 9
- formaldehyde assimilation I (serine pathway): 15, 13
- seleno-amino acid biosynthesis (plants): 15, 5
- L-phenylalanine degradation IV (mammalian, via side chain): 15, 7
- propanoyl-CoA degradation II: 15, 7
- starch biosynthesis: 15, 7
- oleate biosynthesis II (animals and fungi): 15, 0
- peptidoglycan recycling II: 14, 0
- aerobic respiration I (cytochrome c): 14, 23
- EXC-STARCH-N27: 14, 19
- C4 photosynthetic carbon assimilation cycle, NAD-ME type: 14, 12
- CMP phosphorylation: 14, 2
- Entner-Doudoroff pathway II (non-phosphorylative): 14, 1
- Entner-Doudoroff pathway III (semi-phosphorylative): 14, 3
- PEPTIDOGLYCANSYN-PWY2: 14, 9
- L-lysine biosynthesis IV: 14, 3
- 4-hydroxybenzoate biosynthesis I (eukaryotes): 14, 6
- pentose phosphate pathway (non-oxidative branch): 14, 4
- 1,3-dimethylbenzene degradation to 3-methylbenzoate: 14, 7
- 1,4-dimethylbenzene degradation to 4-methylbenzoate: 14, 7
- 3-chlorotoluene degradation II: 14, 7
- salicin biosynthesis: 14, 7
- toluene degradation to benzoate: 14, 7
- ubiquinol-8 biosynthesis (eukaryotic): 14, 3
- ubiquinol-10 biosynthesis (eukaryotic): 14, 3
- starch degradation I: 13, 4
- NAD phosphorylation and dephosphorylation: 13, 3
- 2-oxoglutarate decarboxylation to succinyl-CoA: 13, 7
- pyridoxal 5'-phosphate biosynthesis I: 13, 10
- sucrose degradation II (sucrose synthase): 13, 7
- PWY-8086-GS: 13, 11
- glutathione degradation (DUG pathway-yeast): 13, 2
- methylerythritol phosphate pathway I: 13, 8
- methylerythritol phosphate pathway II: 13, 9
- xanthine and xanthosine salvage: 13, 3
- adenine and adenosine salvage V: 13, 2
- purine deoxyribonucleosides degradation II: 13, 2
- purine deoxyribonucleosides degradation I: 13, 2
- nucleoside and nucleotide degradation (archaea): 13, 2
- 3,8-divinyl-chlorophyllide a biosynthesis III (aerobic, light independent): 13, 9
- ubiquinol-6 biosynthesis from 4-hydroxybenzoate (eukaryotic): 13, 3
- ubiquinol-9 biosynthesis (eukaryotic): 13, 3
- ubiquinol-7 biosynthesis (eukaryotic): 13, 3
- ubiquinol-6 biosynthesis from 4-aminobenzoate (yeast): 13, 3
- glycerol-3-phosphate to fumarate electron transfer: 13, 2
- spheroidene and spheroidenone biosynthesis: 13, 2
- aerobic respiration II (cytochrome c) (yeast): 12, 22
- glyoxylate assimilation: 12, 18
- L-citrulline biosynthesis: 12, 8
- L-lysine biosynthesis V: 12, 1
- sucrose degradation III (sucrose invertase): 12, 5
- UDP-N-acetyl-D-glucosamine biosynthesis II: 12, 5
- pyruvate fermentation to propanoate I: 12, 7
- rosmarinic acid biosynthesis I: 12, 4
- sucrose degradation IV (sucrose phosphorylase): 12, 4
- folate transformations II: 12, 3
- starch degradation V: 12, 3
- glycerophosphodiester degradation: 12, 1
- salinosporamide A biosynthesis: 12, 3
- fluoroacetate and fluorothreonine biosynthesis: 12, 5
- PWY-8440: 12, 3
- pyrimidine deoxyribonucleosides degradation: 12, 2
- 3,8-divinyl-chlorophyllide a biosynthesis I (aerobic, light-dependent): 12, 7
- ubiquinol-7 biosynthesis (prokaryotic): 12, 2
- ubiquinol-9 biosynthesis (prokaryotic): 12, 2
- ubiquinol-10 biosynthesis (prokaryotic): 12, 2
- ubiquinol-8 biosynthesis (prokaryotic): 12, 2
- fatty acid biosynthesis initiation I: 12, 9
- pyruvate decarboxylation to acetyl CoA: 11, 8
- NAD salvage pathway I (PNC VI cycle): 11, 4
- polyhydroxybutanoate biosynthesis: 11, 7
- L-arginine biosynthesis III (via N-acetyl-L-citrulline): 11, 7
- coenzyme B biosynthesis: 11, 0
- UDP-N-acetyl-D-galactosamine biosynthesis II: 11, 5
- crotonyl-CoA/ethylmalonyl-CoA/hydroxybutyryl-CoA cycle (engineered): 11, 7
- UMP biosynthesis I: 11, 6
- UMP biosynthesis II: 11, 6
- tropane alkaloids biosynthesis: 11, 1
- homocysteine and cysteine interconversion: 11, 2
- uracil degradation I (reductive): 11, 4
- thymine degradation: 11, 4
- N10-formyl-tetrahydrofolate biosynthesis: 11, 2
- pentose phosphate pathway (partial): 11, 2
- L-histidine biosynthesis: 11, 7
- L-leucine degradation I: 11, 15
- pregnenolone biosynthesis: 11, 0
- arsenic detoxification (mammals): 11, 2
- nitrate reduction X (dissimilatory, periplasmic): 11, 1
- flavin biosynthesis I (bacteria and plants): 10, 1
- NAD(P)/NADPH interconversion: 10, 15
- 4-amino-2-methyl-5-diphosphomethylpyrimidine biosynthesis II: 10, 3
- SO4ASSIM-PWY2: 10, 1
- adenine salvage: 10, 3
- glycine biosynthesis II: 10, 7
- glycine cleavage: 10, 7
- reductive glycine pathway of autotrophic CO2 fixation: 10, 6
- L-arginine biosynthesis II (acetyl cycle): 10, 8
- UDP-N-acetylmuramoyl-pentapeptide biosynthesis II (lysine-containing): 10, 7
- UDP-N-acetylmuramoyl-pentapeptide biosynthesis I (meso-diaminopimelate containing): 10, 7
- L-lysine biosynthesis I: 10, 8
- acrylate degradation: 10, 6
- L-methionine biosynthesis I: 10, 3
- L-methionine biosynthesis II (plants): 10, 2
- glucosylglycerol biosynthesis: 10, 5
- tetrahydrofolate biosynthesis: 10, 0
- glycogen biosynthesis I (from ADP-D-Glucose): 10, 5
- dTDP-L-rhamnose biosynthesis: 10, 4
- glycogen biosynthesis III (from alpha-maltose 1-phosphate): 10, 4
- L-leucine biosynthesis: 10, 6
- caffeine degradation III (bacteria, via demethylation): 10, 2
- theophylline degradation: 10, 2
- bile acid biosynthesis, neutral pathway: 10, 2
- fatty acid beta-oxidation V (unsaturated, odd number, di-isomerase-dependent): 10, 3
- oleate beta-oxidation (isomerase-dependent, yeast): 10, 3
- bile acids 3-O-epimerization: 10, 0
- vitamin K-epoxide cycle: 10, 1
- MQL6-NADH-OXIDO: 10, 1
- peptidoglycan maturation (meso-diaminopimelate containing): 10, 2
- flavin biosynthesis III (fungi): 9, 1
- NAD de novo biosynthesis I (from aspartate): 9, 3
- pyridoxal 5'-phosphate salvage I: 9, 2
- pyridoxal 5'-phosphate salvage II (plants): 9, 2
- L-proline biosynthesis I: 9, 3
- L-Ndelta-acetylornithine biosynthesis: 9, 6
- L-arginine degradation I (arginase pathway): 9, 4
- glyoxylate cycle: 9, 2
- UDP-N-acetyl-D-glucosamine biosynthesis I: 9, 4
- L-lysine degradation X: 9, 13
- L-arginine degradation VI (arginase 2 pathway): 9, 1
- photorespiration II: 9, 7
- PWY-8187: 9, 2
- L-tryptophan degradation IV (via indole-3-lactate): 9, 1
- inosine-5'-phosphate biosynthesis I: 9, 4
- 4-coumarate degradation (aerobic): 9, 5
- 4-coumarate degradation (anaerobic): 9, 4
- di-trans,poly-cis-undecaprenyl phosphate biosynthesis: 9, 1
- PWY66-429: 9, 7
- aerobic respiration III (alternative oxidase pathway): 9, 16
- starch degradation II: 9, 2
- pyruvate fermentation to (R)-acetoin I: 8, 7
- pyruvate fermentation to (S)-acetoin: 8, 1
- chitin degradation II (Vibrio): 8, 0
- chitin degradation III (Serratia): 8, 0
- MUC-GLYCAN DEG: 8, 0
- Fe(II) oxidation: 8, 21
- NAD phosphorylation and transhydrogenation: 8, 3
- glycine betaine degradation I: 8, 4
- L-proline degradation I: 8, 4
- D-galactose degradation I (Leloir pathway): 8, 3
- glucose and glucose-1-phosphate degradation: 8, 2
- trehalose degradation V: 8, 2
- GDP-glucose biosynthesis: 8, 2
- purine nucleobases degradation I (anaerobic): 8, 4
- L-aspartate degradation II: 8, 2
- L-glutamate degradation II: 8, 2
- L-lysine biosynthesis II: 8, 8
- L-lysine biosynthesis VI: 8, 5
- L-lysine degradation I: 8, 11
- glutathione-mediated detoxification I: 8, 2
- glutathione-mediated detoxification II: 8, 2
- felinine and 3-methyl-3-sulfanylbutan-1-ol biosynthesis: 8, 2
- UMP biosynthesis III: 8, 5
- photorespiration III: 8, 6
- UDP-N-acetylmuramoyl-pentapeptide biosynthesis III (meso-diaminopimelate containing): 8, 6
- L-proline biosynthesis III: 8, 1
- TRPSYN-PWY2: 8, 5
- L-tyrosine degradation I: 8, 4
- GDP-mannose biosynthesis: 8, 3
- formaldehyde oxidation I: 8, 2
- chlorosalicylate degradation: 8, 6
- glycerol-3-phosphate shuttle: 8, 1
- glycerol degradation I: 8, 1
- dTMP de novo biosynthesis (mitochondrial): 8, 1
- starch degradation III: 8, 3
- inosine-5'-phosphate biosynthesis III: 8, 4
- PWY-8448: 8, 0
- PHLOROGLUCINOL-DEG-PWY: 8, 2
- L-lysine degradation V: 8, 1
- L-lysine degradation II (L-pipecolate pathway): 8, 1
- D-phenylglycine degradation: 8, 7
- trans-caffeate degradation (aerobic): 8, 4
- salicortin biosynthesis: 8, 0
- iso-bile acids biosynthesis I: 8, 0
- ISOBILE-BIOSYN: 8, 0
- myxol-2' fucoside biosynthesis: 8, 1
- spirilloxanthin and 2,2'-diketo-spirilloxanthin biosynthesis: 8, 1
- okenone biosynthesis: 8, 1
- lauryl-hydroxychlorobactene glucoside biosynthesis: 8, 1
- flexixanthin biosynthesis: 8, 1
- succinate to cytochrome bd oxidase electron transfer: 8, 4
- (aminomethyl)phosphonate degradation: 7, 2
- glyphosate degradation III: 7, 2
- pyruvate fermentation to (R)-acetoin II: 7, 1
- flavin biosynthesis II (archaea): 7, 1
- succinate to chytochrome c oxidase via cytochrome c6: 7, 8
- succinate to cytochrome c oxidase via plastocyanin: 7, 8
- UTP and CTP dephosphorylation II: 7, 6
- NAD salvage pathway II (PNC IV cycle): 7, 3
- NAD salvage pathway V (PNC V cycle): 7, 3
- lactate fermentation to acetate, CO2 and hydrogen (Desulfovibrionales): 7, 3
- L-rhamnose degradation II: 7, 6
- L-isoleucine biosynthesis V: 7, 5
- itaconate degradation: 7, 6
- 4-aminobutanoate degradation V: 7, 5
- L-glutamate degradation XI (reductive Stickland reaction): 7, 5
- ethylene biosynthesis II (microbes): 7, 4
- L-aspartate degradation I: 7, 1
- L-aspartate biosynthesis: 7, 1
- sulfolactate degradation III: 7, 1
- (R)-cysteate degradation: 7, 1
- coenzyme M biosynthesis II: 7, 1
- 2-methylcitrate cycle I: 7, 5
- 2-methylcitrate cycle II: 7, 5
- THRBIOSYN-GS: 7, 3
- PWY1ZNC-1: 7, 1
- L-tryptophan biosynthesis: 7, 5
- glucosinolate biosynthesis from homomethionine: 7, 2
- glucosinolate biosynthesis from phenylalanine: 7, 2
- glucosinolate biosynthesis from tryptophan: 7, 2
- glucosinolate biosynthesis from tyrosine: 7, 2
- S-(6-hydroxy-4-methylhexan-4-yl)-L-cysteinylglycine degradation: 7, 2
- glucosinolate biosynthesis from dihomomethionine: 7, 2
- glucosinolate biosynthesis from trihomomethionine: 7, 2
- glucosinolate biosynthesis from tetrahomomethionine: 7, 2
- glucosinolate biosynthesis from pentahomomethionine: 7, 2
- glucosinolate biosynthesis from hexahomomethionine: 7, 2
- sucrose degradation V (sucrose alpha-glucosidase): 7, 5
- folate polyglutamylation: 7, 2
- folate transformations I: 7, 4
- LWP-GS: 7, 3
- beta-alanine biosynthesis I: 7, 10
- 4-hydroxymandelate degradation: 7, 6
- 1,4-dichlorobenzene degradation: 7, 6
- heme b biosynthesis I (aerobic): 7, 2
- LNT-DEGRADATION: 7, 15
- glycerol-3-phosphate to cytochrome bo oxidase electron transfer: 7, 0
- nitrate reduction IX (dissimilatory): 7, 0
- glycerol-3-phosphate to hydrogen peroxide electron transport: 7, 0
- hydrogen production VI: 7, 4
- glycolate and glyoxylate degradation I: 6, 3
- PWY-8148: 6, 1
- nitric oxide biosynthesis II (mammals): 6, 2
- C4 photosynthetic carbon assimilation cycle, NADP-ME type: 6, 10
- reductive acetyl coenzyme A pathway I (homoacetogenic bacteria): 6, 3
- NAD de novo biosynthesis IV (anaerobic): 6, 2
- NAD de novo biosynthesis III: 6, 2
- adenine and adenosine salvage II: 6, 2
- 2'-deoxy-alpha-D-ribose 1-phosphate degradation: 6, 2
- L-lysine fermentation to acetate and butanoate: 6, 7
- pyruvate fermentation to acetone: 6, 4
- L-ornithine biosynthesis I: 6, 3
- UDP-alpha-D-glucose biosynthesis I: 6, 5
- 6-hydroxymethyl-dihydropterin diphosphate biosynthesis I: 6, 1
- drosopterin and aurodrosopterin biosynthesis: 6, 2
- L-lysine biosynthesis III: 6, 5
- L-cysteine biosynthesis I: 6, 3
- photorespiration: 6, 4
- L-ascorbate biosynthesis I (L-galactose pathway): 6, 0
- seleno-amino acid detoxification and volatilization I: 6, 4
- S-methyl-5-thio-alpha-D-ribose 1-phosphate degradation III: 6, 3
- L-phenylalanine degradation II (anaerobic): 6, 9
- L-phenylalanine biosynthesis I: 6, 3
- L-phenylalanine biosynthesis III (cytosolic, plants): 6, 2
- UDP-N-acetyl-D-galactosamine biosynthesis III: 6, 2
- 1,5-anhydrofructose degradation: 6, 2
- L-cysteine biosynthesis III (from L-homocysteine): 6, 2
- pentose phosphate pathway (oxidative branch) I: 6, 2
- biotin-carboxyl carrier protein assembly: 6, 6
- IMPSYN-HIGH-HCO3: 6, 4
- succinate fermentation to butanoate: 6, 5
- benzoate biosynthesis II (CoA-independent, non-beta-oxidative): 6, 7
- 4-chlorobenzoate degradation: 6, 1
- pyrimidine deoxyribonucleosides salvage: 6, 1
- flavonoid biosynthesis: 6, 3
- phenylpropanoid biosynthesis: 6, 3
- xanthohumol biosynthesis: 6, 3
- chlorogenic acid biosynthesis I: 6, 3
- chlorogenic acid biosynthesis II: 6, 3
- phaselate biosynthesis: 6, 3
- curcuminoid biosynthesis: 6, 3
- caffeoylglucarate biosynthesis: 6, 3
- umbelliferone biosynthesis: 6, 3
- naringenin biosynthesis (engineered): 6, 3
- coumarins biosynthesis (engineered): 6, 3
- hydroxycinnamate sugar acid ester biosynthesis: 6, 3
- Amaryllidacea alkaloids biosynthesis: 6, 3
- flavonoid di-C-glucosylation: 6, 3
- avenanthramide biosynthesis: 6, 3
- chorismate biosynthesis from 3-dehydroquinate: 6, 3
- D-galactarate degradation I: 6, 0
- estradiol biosynthesis I (via estrone): 6, 0
- 3,8-divinyl-chlorophyllide a biosynthesis II (anaerobic): 6, 7
- adenosylcobalamin biosynthesis from adenosylcobinamide-GDP I: 6, 1
- adeninyl adenosylcobamide biosynthesis from adenosylcobinamide-GDP: 6, 1
- 2-methyladeninyl adenosylcobamide biosynthesis from adenosylcobinamide-GDP: 6, 1
- 5-methoxy-6-methylbenzimidazolyl adenosylcobamide biosynthesis from adenosylcobinamide-GDP: 6, 1
- 5-methoxybenzimidazolyl adenosylcobamide biosynthesis from adenosylcobinamide-GDP: 6, 1
- 5-methylbenzimidazolyl adenosylcobamide biosynthesis from adenosylcobinamide-GDP: 6, 1
- 5-hydroxybenzimidazolyl adenosylcobamide biosynthesis from adenosylcobinamide-GDP: 6, 1
- benzimidazolyl adenosylcobamide biosynthesis from adenosylcobinamide-GDP: 6, 1
- lipid IVA biosynthesis: 6, 3
- lipid IVA biosynthesis (Vibrio cholerae serogroup O1 El Tor): 6, 3
- lipid IVA biosynthesis (P. putida): 6, 3
- lipid IVA biosynthesis (P. gingivalis): 6, 3
- lipid IVA biosynthesis (generic): 6, 3
- lipid IVA biosynthesis (H. pylori): 6, 3
- acyl-[acyl-carrier protein] thioesterase pathway: 6, 2
- palmitoleate biosynthesis II (plants and bacteria): 6, 2
- mycobacterial sulfolipid biosynthesis: 6, 2
- succinate to cytochrome bo oxidase electron transfer: 6, 2
- NADH to fumarate electron transfer: 6, 2
- hydrogen to fumarate electron transfer: 6, 2
- succinate to plastoquinol oxidase: 6, 2
- tetrapyrrole biosynthesis II (from glycine): 5, 5
- phosphate acquisition: 5, 0
- coenzyme A biosynthesis I (prokaryotic): 5, 2
- NAD biosynthesis from 2-amino-3-carboxymuconate semialdehyde: 5, 2
- urea cycle: 5, 4
- L-carnitine degradation III: 5, 11
- chitin degradation to ethanol: 5, 7
- L-threonine degradation V: 5, 4
- glycine betaine degradation III: 5, 1
- cis-genanyl-CoA degradation: 5, 8
- ketogenesis: 5, 7
- isopropanol biosynthesis (engineered): 5, 4
- L-ornithine biosynthesis II: 5, 2
- ammonia assimilation cycle III: 5, 2
- L-asparagine biosynthesis III (tRNA-dependent): 5, 5
- trehalose degradation I (low osmolarity): 5, 2
- nicotine biosynthesis: 5, 1
- tetrahydromonapterin biosynthesis: 5, 1
- erythro-tetrahydrobiopterin biosynthesis I: 5, 1
- preQ0 biosynthesis: 5, 1
- threo-tetrahydrobiopterin biosynthesis: 5, 1
- 6-hydroxymethyl-dihydropterin diphosphate biosynthesis IV (Plasmodium): 5, 1
- toxoflavin biosynthesis: 5, 0
- L-lysine degradation IV: 5, 8
- assimilatory sulfate reduction III: 5, 1
- sulfide oxidation IV (metazoa): 5, 0
- L-arginine biosynthesis IV (archaebacteria): 5, 5
- ARGSYN-SUCC-PWY: 5, 5
- S-methyl-5-thio-alpha-D-ribose 1-phosphate degradation II: 5, 3
- L-phenylalanine biosynthesis II: 5, 3
- L-histidine degradation V: 5, 2
- beta-alanine degradation II: 5, 2
- 1,2-dichloroethane degradation: 5, 7
- D-sorbitol degradation I: 5, 1
- mannitol cycle: 5, 2
- salicylate degradation I: 5, 0
- methylsalicylate degradation: 5, 0
- putrescine degradation I: 5, 9
- acrylate degradation II: 5, 6
- 1,2-propanediol biosynthesis from lactate (engineered): 5, 0
- streptomycin biosynthesis: 5, 2
- CDP-6-deoxy-D-gulose biosynthesis: 5, 2
- pyrimidine ribonucleosides salvage III: 5, 2
- diethylphosphate degradation: 5, 0
- anandamide biosynthesis I: 5, 1
- Entner-Doudoroff shunt: 5, 2
- 5-aminoimidazole ribonucleotide biosynthesis I: 5, 4
- pyrimidine ribonucleosides salvage II: 5, 1
- inosine-5'-phosphate biosynthesis II: 5, 3
- mono-trans, poly-cis decaprenyl phosphate biosynthesis: 5, 1
- N-methyl-Δ1-pyrrolinium cation biosynthesis: 5, 0
- trans-3-hydroxy-L-proline degradation: 5, 0
- rosmarinic acid biosynthesis II: 5, 4
- 5'-deoxyadenosine degradation I: 5, 1
- 4-nitrotoluene degradation I: 5, 13
- p-cymene degradation to p-cumate: 5, 13
- (-)-dehydrodiconiferyl alcohol degradation: 5, 13
- 4-sulfocatechol degradation: 5, 7
- D-glucarate degradation I: 5, 0
- pyrimidine ribonucleosides degradation: 5, 1
- chlorophyll a biosynthesis II: 5, 3
- cyclohexanol degradation: 5, 3
- inulin degradation: 5, 1
- siroheme biosynthesis: 5, 1
- 4-nitrophenol degradation I: 5, 9
- pinoresinol degradation: 5, 6
- cob(II)yrinate a,c-diamide biosynthesis I (early cobalt insertion): 5, 3
- L-rhamnose degradation III: 5, 0
- fatty acid beta-oxidation III (unsaturated, odd number): 5, 2
- oleate beta-oxidation (thioesterase-dependent, yeast): 5, 2
- oleate beta-oxidation (reductase-dependent, yeast): 5, 2
- lipid IVA biosynthesis (2,3-diamino-2,3-dideoxy-D-glucopyranose-containing): 5, 2
- NADH to cytochrome bd oxidase electron transfer I: 5, 16
- hydrogen production III: 5, 4
- hydrogen production VIII: 5, 4
- cyclopropane fatty acid (CFA) biosynthesis: 5, 2
- sterculate biosynthesis: 5, 2
- superoxide radicals degradation: 4, 1
- methanol oxidation to formaldehyde IV: 4, 1
- choline degradation II: 4, 2
- PWY1: 4, 7
- ascorbate recycling (cytosolic): 4, 2
- nitric oxide biosynthesis I (plants): 4, 0
- adenosine ribonucleotides de novo biosynthesis: 4, 2
- S-adenosyl-L-methionine cycle II: 4, 1
- S-adenosyl-L-methionine salvage I: 4, 1
- PWY-6151-GS: 4, 1
- spermidine biosynthesis I: 4, 1
- PWY-5386-1: 4, 3
- protocatechuate degradation I (meta-cleavage pathway): 4, 8
- L-threonine degradation IV: 4, 0
- methanogenesis from acetate: 4, 0
- mevalonate pathway II (archaea): 4, 5
- isoprene biosynthesis II (engineered): 4, 5
- mevalonate pathway III (archaea): 4, 5
- 2-deoxy-D-ribose degradation II: 4, 4
- mevalonate pathway IV (archaea): 4, 5
- mevalonate pathway I: 4, 5
- ammonia assimilation cycle II: 4, 2
- L-aspartate degradation II (aerobic): 4, 2
- L-aspartate degradation III (anaerobic): 4, 2
- PWY-8189: 4, 0
- stachyose degradation: 4, 4
- L-lysine degradation VI: 4, 0
- oxalate degradation III: 4, 2
- L-homoserine biosynthesis: 4, 2
- sulfate activation for sulfonation: 4, 1
- formaldehyde oxidation II (glutathione-dependent): 4, 2
- assimilatory sulfate reduction II: 4, 1
- L-serine biosynthesis II: 4, 3
- L-cysteine biosynthesis VII (from S-sulfo-L-cysteine): 4, 1
- dimethylsulfoniopropanoate biosynthesis I (Wollastonia): 4, 10
- dimethylsulfoniopropanoate biosynthesis II (Spartina): 4, 10
- L-homocysteine biosynthesis: 4, 3
- seleno-amino acid detoxification and volatilization III: 4, 4
- L-methionine degradation II: 4, 4
- dimethyl sulfide biosynthesis from methionine: 4, 4
- L-tyrosine biosynthesis I: 4, 3
- beta-alanine degradation I: 4, 5
- 4-aminobutanoate degradation III: 4, 8
- L-tyrosine biosynthesis III: 4, 3
- L-tyrosine biosynthesis II: 4, 2
- D-sorbitol biosynthesis I: 4, 1
- sucrose biosynthesis III: 4, 1
- hydrogen sulfide biosynthesis II (mammalian): 4, 4
- propanoyl CoA degradation I: 4, 5
- GDP-L-fucose biosynthesis I (from GDP-D-mannose): 4, 2
- putrescine degradation IV: 4, 8